One subsystem of YL2 (AGStecher/OMM12-Resource), a genome-scale metabolic model of Bifidobacterium animalis: 7 reactions and 2 genes.

- Pyruvate + NAD + CoA → CO2 + NADH + Acetyl-CoA in the cytosol. pyruvate:NAD+ 2-oxidoreductase (CoA-acetylating) (EC 1.8.1.4, 1.6.4.3), encoded by QQQ90270_1 or QQQ90955_1.
- NAD + Glycine + Tetrahydrofolate → CO2 + NADH + NH3 + 5-10-Methylenetetrahydrofolate in the cytosol. glycine synthase (EC 1.8.1.4, 1.6.4.3), encoded by QQQ90270_1 or QQQ90955_1.
- NAD + Dihydrolipoamide ⇌ H+ + NADH + Lipoamide in the cytosol. Dihydrolipoamide:NAD+ oxidoreductase (EC 1.8.1.4, 1.6.4.3), encoded by QQQ90270_1 or QQQ90955_1.
- H+ + NAD + CoA + 2-Oxoadipate → CO2 + NADH + Glutaryl-CoA in the cytosol. 2-oxoadipate dehydrogenase complex (EC 1.8.1.4, 1.6.4.3), encoded by QQQ90270_1 or QQQ90955_1.
- NAD + Dihydrolipolprotein ⇌ H+ + NADH + Lipoylprotein in the cytosol. dihydrolipoylprotein:NAD+ oxidoreductase (EC 1.8.1.4, 1.6.4.3), encoded by QQQ90270_1 or QQQ90955_1.
- NAD + 2-Oxoglutarate + CoA → CO2 + NADH + Succinyl-CoA in the cytosol. 2-Oxoglutarate dehydrogenase complex (EC 1.8.1.4, 1.6.4.3), encoded by QQQ90270_1 or QQQ90955_1.
- NAD + Dihydrolipoamide-E ⇌ H+ + NADH + Enzyme N6-(lipoyl)lysine in the cytosol. enzyme N6-(dihydrolipoyl)lysine:NAD+ oxidoreductase (EC 1.8.1.4, 1.6.4.3), encoded by QQQ90270_1 or QQQ90955_1.

Genes: QQQ90270_1, QQQ90955_1

Subsystem: 2-oxoglutarate decarboxylation to succinyl-CoA